Lipopolysaccharide Biosynthesis / Recycling in Kytococcus sedentarius DSM 20547
Subsystem of KBase model GCF_000023925.1, a genome-scale metabolic model of Kytococcus sedentarius DSM 20547. It holds 10 reactions.
The model file names no subsystems; reactions are grouped by the subsystem or pathway that their identifiers have in BiGG, VMH, KEGG or MetaCyc, so a group may be only a fragment of its pathway.

1. LPS heptose kinase I (LPS core synthesis) (rxn08708_c0)
   ATP + heptosyl-heptosyl-kdo2-lipidA => ADP + 4 H+ + phospho-heptosyl-heptosyl-kdo2-lipidA  (cytosol)

2. heptosyltransferase III (LPS core synthesis) (rxn08712_c0)
   ADP-L-glycero-D-manno-heptose + phospho-heptosyl-heptosyl-kdo2-lipidA => ADP + heptosyl-phospho-heptosyl-heptosyl-kdo2-lipidA  (cytosol)

3. LPS heptose kinase II (LPS core synthesis) (rxn08709_c0)
   ATP + heptosyl-phospho-heptosyl-heptosyl-kdo2-lipidA => ADP + H+ + phospho-heptosyl-phospho-heptosyl-heptosyl-kdo2-lipidA  (cytosol)

4. 3-deoxy-D-manno-octulosonic acid transferase III (LPS core biosynthesis) (rxn08954_c0)
   CMP-KDO + phospho-heptosyl-phospho-heptosyl-heptosyl-kdo2-lipidA => CMP + H+ + kdo-phospho-heptosyl-phospho-heptosyl-heptosyl-kdo2-lipidA  (cytosol)

5. rhamnosyltransferase I (LPS core biosynthesis) (rxn09225_c0)
   4 H+ + dTDP-rhamnose + kdo-phospho-heptosyl-phospho-heptosyl-heptosyl-kdo2-lipidA => dTDP + inner core oligosaccharide lipid A  (cytosol)

6. glucosyltransferase I (LPS core synthesis) (rxn08618_c0)
   UDP-glucose + inner core oligosaccharide lipid A => UDP + 4 H+ + glucosyl-inner core oligosaccharide lipid A  (cytosol)

7. galactosyltransferase I (LPS core synthesis) (rxn08583_c0)
   UDP-glucose + glucosyl-inner core oligosaccharide lipid A => UDP + galactosyl-glucosyl-inner core oligosaccharide lipid A  (cytosol)

8. glucosyltransferase II (LPS core synthesis) (rxn08619_c0)
   UDP-glucose + galactosyl-glucosyl-inner core oligosaccharide lipid A => UDP + glucosyl-galactosyl-glucosyl-inner core oligosaccharide lipid A  (cytosol)

9. glucosyltransferase III (LPS core synthesis) (rxn08620_c0)
   UDP-glucose + glucosyl-galactosyl-glucosyl-inner core oligosaccharide lipid A => UDP + glucosyl-glucosyl-galactosyl-glucosyl-inner core oligosaccharide lipid A  (cytosol)

10. heptosyltransferase IV (LPS core synthesis) (rxn08713_c0)
   ADP-L-glycero-D-manno-heptose + glucosyl-glucosyl-galactosyl-glucosyl-inner core oligosaccharide lipid A => ADP + core oligosaccharide lipid A  (cytosol)